One subsystem of GCA_900200035.1 (dienerlab/2026_strain_course), a genome-scale metabolic model of an organism or community that the file does not name: 3 reactions and 2 genes.

1. Isopentenyl-diphosphate delta3-delta2-isomerase, EC 5.3.3.2
   Isopentenyldiphosphate <-> DMAPP  (cytosol)
   Genes: FZTC01000034_1_45

2. Dimethylallyl-diphosphate:isopentenyl-diphosphate, EC 2.5.1.1
   Isopentenyldiphosphate + DMAPP <-> PPi + H+ + Geranyldiphosphate  (cytosol)
   Genes: FZTC01000015_1_202

3. Isopentenyl phosphate isomerase, EC 5.3.3.2
   Isopentenyl phosphate <-> DMAP  (cytosol)
   Genes: FZTC01000034_1_45

Subsystem: mono-trans, poly-cis decaprenyl phosphate biosynthesis